One subsystem of 504 (emmaatlls/git_repository_emma), a genome-scale metabolic model of an organism or community that the file does not name: 21 reactions and 5 genes.
The model file names no subsystems; reactions are grouped by the subsystem or pathway that their identifiers have in BiGG, VMH, KEGG or MetaCyc, so a group may be only a fragment of its pathway.

1. ADPribose diphosphatase
   ADPribose + H2O => AMP + Alpha-D-Ribose 5-phosphate + 2 H+  (cytosol)
   Genes: BJFLDI_00550

2. NCAIR synthetase and NCAIR mutase
   5-amino-1-(5-phospho-D-ribosyl)imidazole + ATP + Bicarbonate => 5-amino-1-(5-phospho-D-ribosyl)imidazole-4-carboxylate + ADP + H+ + Phosphate  (cytosol)
   Genes: BJFLDI_01829

3. DTTP cytidine 5'-phosphotransferase
   Cytidine + DTTP <=> CMP + DTDP + H+  (cytosol)
   Genes: BJFLDI_03848

4. CTP synthase  NH3, EC 6.3.4.2
   ATP + Ammonium + UTP => ADP + CTP + 2 H+ + Phosphate  (cytosol)
   Genes: BJFLDI_00939
   Rhea 16597, 16598; KEGG R00571; MetaNetX MNXR96944

5. Cytidine kinase (ATP)
   ATP + Cytidine => ADP + CMP + H+  (cytosol)
   Genes: BJFLDI_03848

6. Cytidine kinase (GTP)
   Cytidine + GTP => CMP + GDP + H+  (cytosol)
   Genes: BJFLDI_03848

7. Cytidylate kinase (dCMP,dGTP)
   Cytidine + DGTP <=> CMP + DGDP + H+  (cytosol)
   Genes: BJFLDI_03848

8. DATP cytidine 5'-phosphotransferase
   Cytidine + DATP => CMP + DADP + H+  (cytosol)
   Genes: BJFLDI_03848

9. DATP uridine 5'-phosphotransferase
   DATP + Uridine => DADP + UMP + H+  (cytosol)
   Genes: BJFLDI_03848

10. DCTP cytidine 5'-phosphotransferase
   Cytidine + DCTP => CMP + DCDP + H+  (cytosol)
   Genes: BJFLDI_03848

11. DGTP uridine 5'-phosphotransferase
   DGTP + Uridine => DGDP + UMP + H+  (cytosol)
   Genes: BJFLDI_03848

12. DTTP uridine 5'-phosphotransferase
   DTTP + Uridine => DTDP + UMP + H+  (cytosol)
   Genes: BJFLDI_03848

13. DUTP cytidine 5'-phosphotransferase
   Cytidine + DUTP => CMP + DUDP + H+  (cytosol)
   Genes: BJFLDI_03848

14. DUTP uridine 5'-phosphotransferase
   DUTP + Uridine => DUDP + UMP + H+  (cytosol)
   Genes: BJFLDI_03848

15. 5-Methylcytosine aminohydrolase, EC 3.5.4.1
   5-Methylcytosine + H2O + H+ => Ammonium + Thymine  (cytosol)
   Genes: BJFLDI_05533
   Rhea 30759, 30760; KEGG R01411; MetaNetX MNXR101425

16. UTP cytidine 5'-phosphotransferase
   Cytidine + UTP => CMP + UDP + H+  (cytosol)
   Genes: BJFLDI_03848

17. DCTP uridine 5'-phosphotransferase
   DCTP + Uridine => DCDP + UMP + H+  (cytosol)
   Genes: BJFLDI_03848

18. UTP uridine 5'-phosphotransferase
   Uridine + UTP => UDP + UMP + H+  (cytosol)
   Genes: BJFLDI_03848

19. Uridine kinase (ATP:Uridine)
   ATP + Uridine => ADP + UMP + H+  (cytosol)
   Genes: BJFLDI_03848

20. Uridine kinase (GTP:Uridine)
   GTP + Uridine => GDP + UMP + H+  (cytosol)
   Genes: BJFLDI_03848

21. Uridine kinase (ITP:Uridine)
   ITP + Uridine => IDP + UMP + H+  (cytosol)
   Genes: BJFLDI_03848

Genes: BJFLDI_00550, BJFLDI_01829, BJFLDI_03848, BJFLDI_00939, BJFLDI_05533

Subsystem: Nucleotide Metabolism